One subsystem of EMBL GEMs Rhodopseudomonas palustris CGA009, a genome-scale metabolic model of Rhodopseudomonas palustris CGA009: 126 reactions and 58 genes.
The model file names no subsystems; reactions are grouped by the subsystem or pathway that their identifiers have in BiGG, VMH, KEGG or MetaCyc, so a group may be only a fragment of its pathway.

reaction | equation | compartment | EC | gene rule | PMID
3-oxoacyl-[acyl-carrier-protein] reductase (n-C4:0) | Acetoacetyl-ACP + H+ + Nicotinamide adenine dinucleotide phosphate - reduced ⇌ (3R)-3-Hydroxyacyl-[acyl-carrier protein] + Nicotinamide adenine dinucleotide phosphate | cytosol | 1.1.1.100 | badH [WP_011156221_1] or I8G32_RS08605 [WP_011157241_1] or fabG [WP_011158619_1] or I8G32_RS16975 [WP_011158846_1] or I8G32_RS23765 [WP_011160128_1] | -
3-hydroxyacyl-[acyl-carrier-protein] dehydratase (n-C4:0) | (3R)-3-Hydroxyacyl-[acyl-carrier protein] → But-2-enoyl-[acyl-carrier protein] + H2O | cytosol | 4.2.1.58 | fabA [WP_011155993_1] or I8G32_RS10340 [WP_011157576_1] or fabZ [WP_011158461_1] | -
Enoyl-[acyl-carrier-protein] reductase (NADH) (n-C4:0) | But-2-enoyl-[acyl-carrier protein] + H+ + Nicotinamide adenine dinucleotide - reduced → Butyryl-ACP (n-C4:0ACP) + Nicotinamide adenine dinucleotide | cytosol | 2.3.1.- | fabI [WP_011155995_1] or I8G32_RS09935 [WP_042441501_1] | -
3-oxoacyl-[acyl-carrier-protein] synthase (n-C6:0) | Butyryl-ACP (n-C4:0ACP) + H+ + Malonyl-[acyl-carrier protein] → 3-Oxohexanoyl-[acyl-carrier protein] + Acyl carrier protein + CO2 | cytosol | 2.3.1.86 | fabB [WP_011155994_1] or I8G32_RS14100 [WP_011158292_1] or fabF [WP_011158618_1] | -
3-oxoacyl-[acyl-carrier-protein] reductase (n-C6:0) | 3-Oxohexanoyl-[acyl-carrier protein] + H+ + Nicotinamide adenine dinucleotide phosphate - reduced ⇌ (R)-3-Hydroxyhexanoyl-[acyl-carrier protein] + Nicotinamide adenine dinucleotide phosphate | cytosol | 2.3.1.86 | badH [WP_011156221_1] or I8G32_RS08605 [WP_011157241_1] or fabG [WP_011158619_1] or I8G32_RS16975 [WP_011158846_1] or I8G32_RS23765 [WP_011160128_1] | -
3-hydroxyacyl-[acyl-carrier-protein] dehydratase (n-C6:0) | (R)-3-Hydroxyhexanoyl-[acyl-carrier protein] → H2O + Trans-Hex-2-enoyl-[acyl-carrier protein] | cytosol | 4.2.1.59 | fabA [WP_011155993_1] or I8G32_RS10340 [WP_011157576_1] or fabZ [WP_011158461_1] | -
Enoyl-[acyl-carrier-protein] reductase (NADH) (n-C6:0) | H+ + Nicotinamide adenine dinucleotide - reduced + Trans-Hex-2-enoyl-[acyl-carrier protein] → Hexanoyl-ACP (n-C6:0ACP) + Nicotinamide adenine dinucleotide | cytosol | 2.3.1.- | fabI [WP_011155995_1] or I8G32_RS09935 [WP_042441501_1] | -
3-oxoacyl-[acyl-carrier-protein] synthase (n-C8:0) | H+ + Hexanoyl-ACP (n-C6:0ACP) + Malonyl-[acyl-carrier protein] → 3-Oxooctanoyl-[acyl-carrier protein] + Acyl carrier protein + CO2 | cytosol | 2.3.1.86 | fabB [WP_011155994_1] or I8G32_RS14100 [WP_011158292_1] or fabF [WP_011158618_1] | -
3-oxoacyl-[acyl-carrier-protein] reductase (n-C8:0) | 3-Oxooctanoyl-[acyl-carrier protein] + H+ + Nicotinamide adenine dinucleotide phosphate - reduced ⇌ (R)-3-Hydroxyoctanoyl-[acyl-carrier protein] + Nicotinamide adenine dinucleotide phosphate | cytosol | 2.3.1.86 | badH [WP_011156221_1] or I8G32_RS08605 [WP_011157241_1] or fabG [WP_011158619_1] or I8G32_RS16975 [WP_011158846_1] or I8G32_RS23765 [WP_011160128_1] | -
3-hydroxyacyl-[acyl-carrier-protein] dehydratase (n-C8:0) | (R)-3-Hydroxyoctanoyl-[acyl-carrier protein] → H2O + Trans-Oct-2-enoyl-[acyl-carrier protein] | cytosol | 4.2.1.59 | fabA [WP_011155993_1] or I8G32_RS10340 [WP_011157576_1] or fabZ [WP_011158461_1] | -
Enoyl-[acyl-carrier-protein] reductase (NADH) (n-C8:0) | H+ + Nicotinamide adenine dinucleotide - reduced + Trans-Oct-2-enoyl-[acyl-carrier protein] → Nicotinamide adenine dinucleotide + Octanoyl-ACP (n-C8:0ACP) | cytosol | 2.3.1.- | fabI [WP_011155995_1] or I8G32_RS09935 [WP_042441501_1] | -
3-oxoacyl-[acyl-carrier-protein] synthase (n-C10:0) | H+ + Malonyl-[acyl-carrier protein] + Octanoyl-ACP (n-C8:0ACP) → 3-Oxodecanoyl-[acyl-carrier protein] + Acyl carrier protein + CO2 | cytosol | 2.3.1.86 | fabB [WP_011155994_1] or I8G32_RS14100 [WP_011158292_1] or fabF [WP_011158618_1] | -
3-oxoacyl-[acyl-carrier-protein] reductase (n-C10:0) | 3-Oxodecanoyl-[acyl-carrier protein] + H+ + Nicotinamide adenine dinucleotide phosphate - reduced ⇌ (R)-3-Hydroxydecanoyl-[acyl-carrier protein] + Nicotinamide adenine dinucleotide phosphate | cytosol | 2.3.1.86 | badH [WP_011156221_1] or I8G32_RS08605 [WP_011157241_1] or fabG [WP_011158619_1] or I8G32_RS16975 [WP_011158846_1] or I8G32_RS23765 [WP_011160128_1] | -
3-hydroxyacyl-[acyl-carrier-protein] dehydratase (n-C10:0) | (R)-3-Hydroxydecanoyl-[acyl-carrier protein] → H2O + Trans-Dec-2-enoyl-[acyl-carrier protein] | cytosol | 4.2.1.59 | fabA [WP_011155993_1] or I8G32_RS10340 [WP_011157576_1] or fabZ [WP_011158461_1] | -
Enoyl-[acyl-carrier-protein] reductase (NADH) (n-C10:0) | H+ + Nicotinamide adenine dinucleotide - reduced + Trans-Dec-2-enoyl-[acyl-carrier protein] → Decanoyl-ACP (n-C10:0ACP) + Nicotinamide adenine dinucleotide | cytosol | 2.3.1.- | fabI [WP_011155995_1] or I8G32_RS09935 [WP_042441501_1] | -
3-oxoacyl-[acyl-carrier-protein] synthase (n-C12:0) | Decanoyl-ACP (n-C10:0ACP) + H+ + Malonyl-[acyl-carrier protein] → 3-Oxododecanoyl-[acyl-carrier protein] + Acyl carrier protein + CO2 | cytosol | 2.3.1.86 | fabB [WP_011155994_1] or I8G32_RS14100 [WP_011158292_1] or fabF [WP_011158618_1] | -
3-oxoacyl-[acyl-carrier-protein] reductase (n-C12:0) | 3-Oxododecanoyl-[acyl-carrier protein] + H+ + Nicotinamide adenine dinucleotide phosphate - reduced ⇌ (R)-3-Hydroxydodecanoyl-[acyl-carrier protein] + Nicotinamide adenine dinucleotide phosphate | cytosol | 2.3.1.86 | badH [WP_011156221_1] or I8G32_RS08605 [WP_011157241_1] or fabG [WP_011158619_1] or I8G32_RS16975 [WP_011158846_1] or I8G32_RS23765 [WP_011160128_1] | -
3-hydroxyacyl-[acyl-carrier-protein] dehydratase (n-C12:0) | (R)-3-Hydroxydodecanoyl-[acyl-carrier protein] → H2O + Trans-Dodec-2-enoyl-[acyl-carrier protein] | cytosol | 4.2.1.59 | fabA [WP_011155993_1] or I8G32_RS10340 [WP_011157576_1] or fabZ [WP_011158461_1] | -
Enoyl-[acyl-carrier-protein] reductase (NADH) (n-C12:0) | H+ + Nicotinamide adenine dinucleotide - reduced + Trans-Dodec-2-enoyl-[acyl-carrier protein] → Dodecanoyl-ACP (n-C12:0ACP) + Nicotinamide adenine dinucleotide | cytosol | 2.3.1.- | fabI [WP_011155995_1] or I8G32_RS09935 [WP_042441501_1] | -
3-oxoacyl-[acyl-carrier-protein] synthase (n-C14:0) | Dodecanoyl-ACP (n-C12:0ACP) + H+ + Malonyl-[acyl-carrier protein] → 3-Oxotetradecanoyl-[acyl-carrier protein] + Acyl carrier protein + CO2 | cytosol | 2.3.1.86 | fabB [WP_011155994_1] or I8G32_RS14100 [WP_011158292_1] or fabF [WP_011158618_1] | -
3-oxoacyl-[acyl-carrier-protein] reductase (n-C14:0) | 3-Oxotetradecanoyl-[acyl-carrier protein] + H+ + Nicotinamide adenine dinucleotide phosphate - reduced ⇌ (R)-3-Hydroxytetradecanoyl-[acyl-carrier protein] + Nicotinamide adenine dinucleotide phosphate | cytosol | 2.3.1.86 | badH [WP_011156221_1] or I8G32_RS08605 [WP_011157241_1] or fabG [WP_011158619_1] or I8G32_RS16975 [WP_011158846_1] or I8G32_RS23765 [WP_011160128_1] | -
3-hydroxyacyl-[acyl-carrier-protein] dehydratase (n-C14:0) | (R)-3-Hydroxytetradecanoyl-[acyl-carrier protein] → H2O + Trans-Tetradec-2-enoyl-[acyl-carrier protein] | cytosol | 4.2.1.59 | fabA [WP_011155993_1] or I8G32_RS10340 [WP_011157576_1] or fabZ [WP_011158461_1] | -
Enoyl-[acyl-carrier-protein] reductase (NADH) (n-C14:0) | H+ + Nicotinamide adenine dinucleotide - reduced + Trans-Tetradec-2-enoyl-[acyl-carrier protein] → Myristoyl-ACP (n-C14:0ACP) + Nicotinamide adenine dinucleotide | cytosol | 2.3.1.- | fabI [WP_011155995_1] or I8G32_RS09935 [WP_042441501_1] | -
3-oxoacyl-[acyl-carrier-protein] synthase (n-C16:0) | H+ + Malonyl-[acyl-carrier protein] + Myristoyl-ACP (n-C14:0ACP) → 3-Oxohexadecanoyl-[acyl-carrier protein] + Acyl carrier protein + CO2 | cytosol | 2.3.1.86 | fabB [WP_011155994_1] or I8G32_RS14100 [WP_011158292_1] or fabF [WP_011158618_1] | -
3-oxoacyl-[acyl-carrier-protein] reductase (n-C16:0) | 3-Oxohexadecanoyl-[acyl-carrier protein] + H+ + Nicotinamide adenine dinucleotide phosphate - reduced ⇌ R-3-hydroxypalmitoyl-[acyl-carrier protein] + Nicotinamide adenine dinucleotide phosphate | cytosol | 2.3.1.86 | badH [WP_011156221_1] or I8G32_RS08605 [WP_011157241_1] or fabG [WP_011158619_1] or I8G32_RS16975 [WP_011158846_1] or I8G32_RS23765 [WP_011160128_1] | -
3-hydroxyacyl-[acyl-carrier-protein] dehydratase (n-C16:0) | R-3-hydroxypalmitoyl-[acyl-carrier protein] → H2O + Trans-Hexadec-2-enoyl-[acyl-carrier protein] | cytosol | 4.2.1.59 | fabA [WP_011155993_1] or I8G32_RS10340 [WP_011157576_1] or fabZ [WP_011158461_1] | -
Enoyl-[acyl-carrier-protein] reductase (NADH) (n-C16:0) | H+ + Nicotinamide adenine dinucleotide - reduced + Trans-Hexadec-2-enoyl-[acyl-carrier protein] → Nicotinamide adenine dinucleotide + Palmitoyl-ACP (n-C16:0ACP) | cytosol | 1.3.1.9 | fabI [WP_011155995_1] or I8G32_RS09935 [WP_042441501_1] | -
3-oxoacyl-[acyl-carrier-protein] synthase (n-C18:0) | H+ + Malonyl-[acyl-carrier protein] + Palmitoyl-ACP (n-C16:0ACP) → 3-Oxooctadecanoyl-[acyl-carrier protein] + Acyl carrier protein + CO2 | cytosol | 2.3.1.41 | fabB [WP_011155994_1] or I8G32_RS14100 [WP_011158292_1] or fabF [WP_011158618_1] | -
3-oxoacyl-[acyl-carrier-protein] reductase (n-C18:0) | 3-Oxooctadecanoyl-[acyl-carrier protein] + H+ + Nicotinamide adenine dinucleotide phosphate - reduced ⇌ (R)-3-Hydroxyoctadecanoyl-[acyl-carrier protein] + Nicotinamide adenine dinucleotide phosphate | cytosol | 1.1.1.100 | badH [WP_011156221_1] or I8G32_RS08605 [WP_011157241_1] or fabG [WP_011158619_1] or I8G32_RS16975 [WP_011158846_1] or I8G32_RS23765 [WP_011160128_1] | -
3-hydroxyacyl-[acyl-carrier-protein] dehydratase (n-C18:0) | (R)-3-Hydroxyoctadecanoyl-[acyl-carrier protein] → H2O + Trans-octadec-2-enoyl-[acyl-carrier protein] | cytosol | 4.2.1.61 | fabA [WP_011155993_1] or I8G32_RS10340 [WP_011157576_1] or fabZ [WP_011158461_1] | -
Enoyl-[acyl-carrier-protein] reductase (NADH) (n-C18:0) | H+ + Nicotinamide adenine dinucleotide - reduced + Trans-octadec-2-enoyl-[acyl-carrier protein] → Nicotinamide adenine dinucleotide + Octadecanoyl-ACP (n-C18:0ACP) | cytosol | 1.3.1.9 | fabI [WP_011155995_1] or I8G32_RS09935 [WP_042441501_1] | -
Enoyl-[acyl-carrier-protein] reductase (NADPH) (n-C18:0) | H+ + Nicotinamide adenine dinucleotide phosphate - reduced + Trans-octadec-2-enoyl-[acyl-carrier protein] → Nicotinamide adenine dinucleotide phosphate + Octadecanoyl-ACP (n-C18:0ACP) | cytosol | 1.3.1.10 | fabI [WP_011155995_1] or fabI [WP_011156763_1] | -
Acyl-[acyl-carrier-protein] synthetase (n-C14:0) | Acyl carrier protein + ATP + Tetradecanoate (n-C14:0) → AMP + Myristoyl-ACP (n-C14:0ACP) + Diphosphate | cytosol | 6.2.1.20 | I8G32_RS10735 [WP_011157654_1] | -
Acyl-[acyl-carrier-protein] synthetase  (n-C14:1) | Acyl carrier protein + ATP + Tetradecenoate (n-C14:1) → AMP + Diphosphate + Cis-tetradec-7-enoyl-[acyl-carrier protein] (n-C14:1) | cytosol | 6.2.1.20 | I8G32_RS10735 [WP_011157654_1] | -
3-oxoacyl-[acyl-carrier-protein] synthase (n-C16:1) | H+ + Malonyl-[acyl-carrier protein] + Cis-tetradec-7-enoyl-[acyl-carrier protein] (n-C14:1) → 3-oxo-cis-palm-9-eoyl-[acyl-carrier protein] + Acyl carrier protein + CO2 | cytosol | 2.3.1.41 | fabB [WP_011155994_1] or I8G32_RS14100 [WP_011158292_1] or fabF [WP_011158618_1] | -
3-oxoacyl-[acyl-carrier-protein] reductase (n-C16:1) | 3-oxo-cis-palm-9-eoyl-[acyl-carrier protein] + H+ + Nicotinamide adenine dinucleotide phosphate - reduced → (R)-3-hydroxy-cis-palm-9-eoyl-[acyl-carrier protein] + Nicotinamide adenine dinucleotide phosphate | cytosol | 1.1.1.100 | badH [WP_011156221_1] or I8G32_RS08605 [WP_011157241_1] or fabG [WP_011158619_1] or I8G32_RS16975 [WP_011158846_1] or I8G32_RS23765 [WP_011160128_1] | -
3-hydroxyacyl-[acyl-carrier-protein] dehydratase (n-C16:1) | (R)-3-hydroxy-cis-palm-9-eoyl-[acyl-carrier protein] → H2O + Trans-3-cis-9-palmitoleoyl-[acyl-carrier protein] | cytosol | 4.2.1.61 | fabA [WP_011155993_1] or I8G32_RS10340 [WP_011157576_1] or fabZ [WP_011158461_1] | -
Enoyl-[acyl-carrier-protein] reductase (NADH) (n-C16:1) | H+ + Nicotinamide adenine dinucleotide - reduced + Trans-3-cis-9-palmitoleoyl-[acyl-carrier protein] → Cis-hexadec-9-enoyl-[acyl-carrier protein] (n-C16:1) + Nicotinamide adenine dinucleotide | cytosol | 1.3.1.9 | fabI [WP_011155995_1] or I8G32_RS09935 [WP_042441501_1] | -
3-oxoacyl-[acyl-carrier-protein] synthase (n-C18:1) | H+ + Cis-hexadec-9-enoyl-[acyl-carrier protein] (n-C16:1) + Malonyl-[acyl-carrier protein] → 3-oxo-cis-vacc-11-enoyl-[acyl-carrier protein] + Acyl carrier protein + CO2 | cytosol | 2.3.1.179 | fabB [WP_011155994_1] or I8G32_RS14100 [WP_011158292_1] or fabF [WP_011158618_1] | -
3-oxoacyl-[acyl-carrier-protein] reductase (n-C18:1) | 3-oxo-cis-vacc-11-enoyl-[acyl-carrier protein] + H+ + Nicotinamide adenine dinucleotide phosphate - reduced → (R)-3-hydroxy-cis-vacc-11-enoyl-[acyl-carrier protein] + Nicotinamide adenine dinucleotide phosphate | cytosol | 1.1.1.100 | badH [WP_011156221_1] or I8G32_RS08605 [WP_011157241_1] or fabG [WP_011158619_1] or I8G32_RS16975 [WP_011158846_1] or I8G32_RS23765 [WP_011160128_1] | -
3-hydroxyacyl-[acyl-carrier-protein] dehydratase (n-C18:1) | (R)-3-hydroxy-cis-vacc-11-enoyl-[acyl-carrier protein] → H2O + Trans-3-cis-11-vacceoyl-[acyl-carrier protein] | cytosol | 4.2.1.61 | fabA [WP_011155993_1] or I8G32_RS10340 [WP_011157576_1] or fabZ [WP_011158461_1] | -
Enoyl-[acyl-carrier-protein] reductase (NADH) (n-C18:1) | H+ + Nicotinamide adenine dinucleotide - reduced + Trans-3-cis-11-vacceoyl-[acyl-carrier protein] → Nicotinamide adenine dinucleotide + Cis-octadec-11-enoyl-[acyl-carrier protein] (n-C18:1) | cytosol | 1.3.1.9 | fabI [WP_011155995_1] or I8G32_RS09935 [WP_042441501_1] | -
Enoyl-[acyl-carrier-protein] reductase (NADPH) (n-C18:1) | H+ + Nicotinamide adenine dinucleotide phosphate - reduced + Trans-3-cis-11-vacceoyl-[acyl-carrier protein] → Nicotinamide adenine dinucleotide phosphate + Cis-octadec-11-enoyl-[acyl-carrier protein] (n-C18:1) | cytosol | 1.3.1.10 | fabI [WP_011155995_1] or fabI [WP_011156763_1] | -
Acyl-[acyl-carrier-protein] synthetase  (n-C16:0) | Acyl carrier protein + ATP + Hexadecanoate (n-C16:0) → AMP + Palmitoyl-ACP (n-C16:0ACP) + Diphosphate | cytosol | 6.2.1.20 | I8G32_RS10735 [WP_011157654_1] | -
Acyl-[acyl-carrier-protein] synthetase  (n-C16:1) | Acyl carrier protein + ATP + Hexadecenoate (n-C16:1) → AMP + Cis-hexadec-9-enoyl-[acyl-carrier protein] (n-C16:1) + Diphosphate | cytosol | - | I8G32_RS10735 [WP_011157654_1] | -
Acyl-[acyl-carrier-protein] synthetase  (n-C18:1) | Acyl carrier protein + ATP + Octadecenoate (n-C18:1) → AMP + Cis-octadec-11-enoyl-[acyl-carrier protein] (n-C18:1) + Diphosphate | cytosol | - | I8G32_RS10735 [WP_011157654_1] | -
Acyl-[acyl-carrier-protein] synthetase  (n-C18:0) | Acyl carrier protein + ATP + Octadecanoate (n-C18:0) → AMP + Octadecanoyl-ACP (n-C18:0ACP) + Diphosphate | cytosol | 6.2.1.20 | I8G32_RS10735 [WP_011157654_1] | -
Acyl-[acyl-carrier-protein] synthetase  (n-C12:0) | Acyl carrier protein + ATP + Dodecanoate (n-C12:0) → AMP + Dodecanoyl-ACP (n-C12:0ACP) + Diphosphate | cytosol | 6.2.1. | I8G32_RS10735 [WP_011157654_1] | -
Acyl-[acyl-carrier-protein] synthetase  (n-C10:0) | Acyl carrier protein + ATP + Decanoate (n-C10:0) → AMP + Decanoyl-ACP (n-C10:0ACP) + Diphosphate | cytosol | 6.2.1.20 | I8G32_RS10735 [WP_011157654_1] | -
Acyl-[acyl-carrier-protein] synthetase  (n-C8:0) | Acyl carrier protein + ATP + Octanoate (n-C8:0) → AMP + Octanoyl-ACP (n-C8:0ACP) + Diphosphate | cytosol | 6.2.1. | I8G32_RS10735 [WP_011157654_1] | -
Enoyl-[acyl-carrier-protein] reductase (NADPH) (n-C16:1) | H+ + Nicotinamide adenine dinucleotide phosphate - reduced + Trans-3-cis-9-palmitoleoyl-[acyl-carrier protein] → Cis-hexadec-9-enoyl-[acyl-carrier protein] (n-C16:1) + Nicotinamide adenine dinucleotide phosphate | cytosol | 1.3.1.10 | fabI [WP_011155995_1] or fabI [WP_011156763_1] | -
Enoyl-[acyl-carrier-protein] reductase (NADPH) (n-C16:0) | H+ + Nicotinamide adenine dinucleotide phosphate - reduced + Trans-Hexadec-2-enoyl-[acyl-carrier protein] → Nicotinamide adenine dinucleotide phosphate + Palmitoyl-ACP (n-C16:0ACP) | cytosol | 1.3.1.10 | fabI [WP_011155995_1] or fabI [WP_011156763_1] | -
Enoyl-[acyl-carrier-protein] reductase (NADPH) (n-C14:0) | H+ + Nicotinamide adenine dinucleotide phosphate - reduced + Trans-Tetradec-2-enoyl-[acyl-carrier protein] → Myristoyl-ACP (n-C14:0ACP) + Nicotinamide adenine dinucleotide phosphate | cytosol | 2.3.1.86 | fabI [WP_011155995_1] or fabI [WP_011156763_1] | -
Enoyl-[acyl-carrier-protein] reductase (NADPH) (n-C12:0) | H+ + Nicotinamide adenine dinucleotide phosphate - reduced + Trans-Dodec-2-enoyl-[acyl-carrier protein] → Dodecanoyl-ACP (n-C12:0ACP) + Nicotinamide adenine dinucleotide phosphate | cytosol | 2.3.1.86 | fabI [WP_011155995_1] or fabI [WP_011156763_1] | -
Enoyl-[acyl-carrier-protein] reductase (NADPH) (n-C10:0) | H+ + Nicotinamide adenine dinucleotide phosphate - reduced + Trans-Dec-2-enoyl-[acyl-carrier protein] → Decanoyl-ACP (n-C10:0ACP) + Nicotinamide adenine dinucleotide phosphate | cytosol | 2.3.1.86 | fabI [WP_011155995_1] or fabI [WP_011156763_1] | -
Trans-2-decenoyl-ACP isomerase | Trans-Dec-2-enoyl-[acyl-carrier protein] ⇌ Cis-dec-3-enoyl-[acyl-carrier protein] (n-C10:1) | cytosol | - | fabA [WP_011155993_1] or fabZ [WP_011158461_1] | -
3-oxoacyl-[acyl-carrier-protein] synthase (n-C12:1) | Cis-dec-3-enoyl-[acyl-carrier protein] (n-C10:1) + H+ + Malonyl-[acyl-carrier protein] → 3-oxo-cis-dodec-5-enoyl-[acyl-carrier protein] + Acyl carrier protein + CO2 | cytosol | 2.3.1.41 | fabB [WP_011155994_1] or I8G32_RS14100 [WP_011158292_1] or fabF [WP_011158618_1] | -
3-oxoacyl-[acyl-carrier-protein] reductase (n-C12:1) | 3-oxo-cis-dodec-5-enoyl-[acyl-carrier protein] + H+ + Nicotinamide adenine dinucleotide phosphate - reduced → (R)-3-hydroxy-cis-dodec-5-enoyl-[acyl-carrier protein] + Nicotinamide adenine dinucleotide phosphate | cytosol | 1.1.1.100 | badH [WP_011156221_1] or I8G32_RS08605 [WP_011157241_1] or fabG [WP_011158619_1] or I8G32_RS16975 [WP_011158846_1] or I8G32_RS23765 [WP_011160128_1] | -
3-hydroxyacyl-[acyl-carrier-protein] dehydratase (n-C12:1) | (R)-3-hydroxy-cis-dodec-5-enoyl-[acyl-carrier protein] → H2O + Trans-3-cis-5-dodecenoyl-[acyl-carrier protein] | cytosol | 4.2.1.61 | fabA [WP_011155993_1] or I8G32_RS10340 [WP_011157576_1] or fabZ [WP_011158461_1] | -
Enoyl-[acyl-carrier-protein] reductase (NADH) (n-C12:1) | H+ + Nicotinamide adenine dinucleotide - reduced + Trans-3-cis-5-dodecenoyl-[acyl-carrier protein] → Cis-dodec-5-enoyl-[acyl-carrier protein] (n-C12:1) + Nicotinamide adenine dinucleotide | cytosol | 1.3.1.9 | fabI [WP_011155995_1] or I8G32_RS09935 [WP_042441501_1] | -
3-oxoacyl-[acyl-carrier-protein] synthase (n-C14:1) | Cis-dodec-5-enoyl-[acyl-carrier protein] (n-C12:1) + H+ + Malonyl-[acyl-carrier protein] → 3-oxo-cis-myristol-7-eoyl-[acyl-carrier protein] + Acyl carrier protein + CO2 | cytosol | 2.3.1.41 | fabB [WP_011155994_1] or I8G32_RS14100 [WP_011158292_1] or fabF [WP_011158618_1] | -
3-oxoacyl-[acyl-carrier-protein] reductase (n-C14:1) | 3-oxo-cis-myristol-7-eoyl-[acyl-carrier protein] + H+ + Nicotinamide adenine dinucleotide phosphate - reduced → (R)-3-hydroxy-cis-myristol-7-eoyl-[acyl-carrier protein] + Nicotinamide adenine dinucleotide phosphate | cytosol | 1.1.1.100 | badH [WP_011156221_1] or I8G32_RS08605 [WP_011157241_1] or fabG [WP_011158619_1] or I8G32_RS16975 [WP_011158846_1] or I8G32_RS23765 [WP_011160128_1] | -
3-hydroxyacyl-[acyl-carrier-protein] dehydratase (n-C14:1) | (R)-3-hydroxy-cis-myristol-7-eoyl-[acyl-carrier protein] → H2O + Trans-3-cis-7-myristoleoyl-[acyl-carrier protein] | cytosol | 4.2.1.61 | fabA [WP_011155993_1] or I8G32_RS10340 [WP_011157576_1] or fabZ [WP_011158461_1] | -
Enoyl-[acyl-carrier-protein] reductase (NADH) (n-C14:1) | H+ + Nicotinamide adenine dinucleotide - reduced + Trans-3-cis-7-myristoleoyl-[acyl-carrier protein] → Nicotinamide adenine dinucleotide + Cis-tetradec-7-enoyl-[acyl-carrier protein] (n-C14:1) | cytosol | 1.3.1.9 | fabI [WP_011155995_1] or I8G32_RS09935 [WP_042441501_1] | -
Enoyl-[acyl-carrier-protein] reductase (NADPH) (n-C14:1) | H+ + Nicotinamide adenine dinucleotide phosphate - reduced + Trans-3-cis-7-myristoleoyl-[acyl-carrier protein] → Nicotinamide adenine dinucleotide phosphate + Cis-tetradec-7-enoyl-[acyl-carrier protein] (n-C14:1) | cytosol | 1.3.1.10 | fabI [WP_011155995_1] or fabI [WP_011156763_1] | -
Enoyl-[acyl-carrier-protein] reductase (NADPH) (n-C12:1) | H+ + Nicotinamide adenine dinucleotide phosphate - reduced + Trans-3-cis-5-dodecenoyl-[acyl-carrier protein] → Cis-dodec-5-enoyl-[acyl-carrier protein] (n-C12:1) + Nicotinamide adenine dinucleotide phosphate | cytosol | 1.3.1.10 | fabI [WP_011155995_1] or fabI [WP_011156763_1] | -
Enoyl-[acyl-carrier-protein] reductase (NADPH) (n-C8:0) | H+ + Nicotinamide adenine dinucleotide phosphate - reduced + Trans-Oct-2-enoyl-[acyl-carrier protein] → Nicotinamide adenine dinucleotide phosphate + Octanoyl-ACP (n-C8:0ACP) | cytosol | 2.3.1.86 | fabI [WP_011155995_1] or fabI [WP_011156763_1] | -
Enoyl-[acyl-carrier-protein] reductase (NADPH) (n-C6:0) | H+ + Nicotinamide adenine dinucleotide phosphate - reduced + Trans-Hex-2-enoyl-[acyl-carrier protein] → Hexanoyl-ACP (n-C6:0ACP) + Nicotinamide adenine dinucleotide phosphate | cytosol | 2.3.1.86 | fabI [WP_011155995_1] or fabI [WP_011156763_1] | -
Enoyl-[acyl-carrier-protein] reductase (NADPH) (n-C4:0) | But-2-enoyl-[acyl-carrier protein] + H+ + Nicotinamide adenine dinucleotide phosphate - reduced → Butyryl-ACP (n-C4:0ACP) + Nicotinamide adenine dinucleotide phosphate | cytosol | 2.3.1.86 | fabI [WP_011155995_1] or fabI [WP_011156763_1] | -
D-alanine-D-alanine ligase (reversible) | 2 D-Alanine + ATP ⇌ ADP + D-Alanyl-D-alanine + H+ + Phosphate | cytosol | 6.3.2.4 | I8G32_RS07085 [WP_011156951_1] or I8G32_RS18155 [WP_011159065_1] | -
UDP-N-acetylmuramoyl-L-alanyl-D-glutamyl-meso-2,6-diaminopimeloyl-D-alanyl-D-alanine synthetase | D-Alanyl-D-alanine + ATP + UDP-N-acetylmuramoyl-L-alanyl-D-gamma-glutamyl-meso-2,6-diaminopimelate → ADP + H+ + Phosphate + UDP-N-acetylmuramoyl-L-alanyl-D-glutamyl-meso-2,6-diaminopimeloyl-D-alanyl-D-alanine | cytosol | 6.3.2.10 | I8G32_RS18200 [WP_011159074_1] | -
Phospho-N-acetylmuramoyl-pentapeptide-transferase (meso-2,6-diaminopimelate) | Undecaprenyl phosphate + UDP-N-acetylmuramoyl-L-alanyl-D-glutamyl-meso-2,6-diaminopimeloyl-D-alanyl-D-alanine → Undecaprenyl-diphospho-N-acetylmuramoyl-L-alanyl-D-glutamyl-meso-2,6-diaminopimeloyl-D-alanyl-D-alanine + UMP | cytosol | 2.7.8.13 | mraY [WP_011159073_1] | -
UDP-N-acetylglucosamine-N-acetylmuramyl-(pentapeptide)pyrophosphoryl-undecaprenol N-acetylglucosamine transferase | UDP-N-acetyl-D-glucosamine + Undecaprenyl-diphospho-N-acetylmuramoyl-L-alanyl-D-glutamyl-meso-2,6-diaminopimeloyl-D-alanyl-D-alanine → H+ + Undecaprenyl-diphospho-N-acetylmuramoyl-(N-acetylglucosamine)-L-ala-D-glu-meso-2,6-diaminopimeloyl-D-ala-D-ala + UDP | cytosol | 2.4.1.227 | murG [WP_011159070_1] | -
Ethanolamine ammonia-lyase | Ethanolamine → Acetaldehyde + Ammonium | cytosol | 4.3.1.7 | eutC [WP_011159285_1] and I8G32_RS19300 [WP_011159287_1] | -
Fatty-acid-CoA ligase (decanoate transport via vectoral Co-A coupling) | ATP [cytosol] + Coenzyme A [cytosol] + Decanoate (n-C10:0) [periplasm] + H+ [periplasm] → AMP [cytosol] + Decanoyl-CoA (n-C10:0CoA) [cytosol] + H+ [cytosol] + Diphosphate [cytosol] | several | - | I8G32_RS02405 [WP_011156032_1] or WP_011156218.1 or I8G32_RS07405 [WP_011157012_1] or I8G32_RS09010 [WP_011157269_1] or I8G32_RS11815 [WP_011157855_1] or I8G32_RS17825 [WP_011159006_1] or I8G32_RS21990 [WP_011159802_1] or I8G32_RS22950 [WP_011159977_1] | -
Fatty-acid-CoA thioesterase (decanoate) | Decanoyl-CoA (n-C10:0CoA) + H2O → Coenzyme A + Decanoate (n-C10:0) + H+ | cytosol | 3.1.2.2 | tesB [WP_011155839_1] | -
Fatty-acid-CoA ligase (dodecanoate transport via vectoral Co-A coupling) | ATP [cytosol] + Coenzyme A [cytosol] + Dodecanoate (n-C12:0) [periplasm] + H+ [periplasm] → AMP [cytosol] + Dodecanoyl-CoA (n-C12:0CoA) [cytosol] + H+ [cytosol] + Diphosphate [cytosol] | several | - | I8G32_RS02405 [WP_011156032_1] or WP_011156218.1 or I8G32_RS07405 [WP_011157012_1] or I8G32_RS09010 [WP_011157269_1] or I8G32_RS11815 [WP_011157855_1] or I8G32_RS17825 [WP_011159006_1] or I8G32_RS21990 [WP_011159802_1] or I8G32_RS22950 [WP_011159977_1] | -
Fatty-acid-CoA thioesterase (dodecanoate) | Dodecanoyl-CoA (n-C12:0CoA) + H2O → Coenzyme A + Dodecanoate (n-C12:0) + H+ | cytosol | 3.1.2.2 | tesB [WP_011155839_1] | -
Fatty-acid-CoA ligase (tetradecanoate transport via vectoral Co-A coupling) | ATP [cytosol] + Coenzyme A [cytosol] + H+ [periplasm] + Tetradecanoate (n-C14:0) [periplasm] → AMP [cytosol] + H+ [cytosol] + Diphosphate [cytosol] + Tetradecanoyl-CoA (n-C14:0CoA) [cytosol] | several | - | I8G32_RS02405 [WP_011156032_1] or WP_011156218.1 or I8G32_RS07405 [WP_011157012_1] or I8G32_RS09010 [WP_011157269_1] or I8G32_RS11815 [WP_011157855_1] or I8G32_RS17825 [WP_011159006_1] or I8G32_RS21990 [WP_011159802_1] or I8G32_RS22950 [WP_011159977_1] | -
Fatty-acid-CoA thioesterase (tetradecanoate) | H2O + Tetradecanoyl-CoA (n-C14:0CoA) → Coenzyme A + H+ + Tetradecanoate (n-C14:0) | cytosol | 3.1.2.2 | tesB [WP_011155839_1] | -
Fatty-acid-CoA ligase (tetradecenoate transport via vectoral Co-A coupling) | ATP [cytosol] + Coenzyme A [cytosol] + H+ [periplasm] + Tetradecenoate (n-C14:1) [periplasm] → AMP [cytosol] + H+ [cytosol] + Diphosphate [cytosol] + Tetradecenoyl-CoA (n-C14:1CoA) [cytosol] | several | - | I8G32_RS02405 [WP_011156032_1] or WP_011156218.1 or I8G32_RS09010 [WP_011157269_1] or I8G32_RS17825 [WP_011159006_1] or I8G32_RS21990 [WP_011159802_1] or I8G32_RS22950 [WP_011159977_1] | -
Fatty-acid-CoA thioesterase (tetradecenoate) | H2O + Tetradecenoyl-CoA (n-C14:1CoA) → Coenzyme A + H+ + Tetradecenoate (n-C14:1) | cytosol | - | tesB [WP_011155839_1] | -
Fatty-acid-CoA ligase (hexadecanoate transport via vectoral Co-A coupling) | ATP [cytosol] + Coenzyme A [cytosol] + H+ [periplasm] + Hexadecanoate (n-C16:0) [periplasm] → AMP [cytosol] + H+ [cytosol] + Palmitoyl-CoA (n-C16:0CoA) [cytosol] + Diphosphate [cytosol] | several | - | I8G32_RS02405 [WP_011156032_1] or WP_011156218.1 or I8G32_RS07405 [WP_011157012_1] or I8G32_RS09010 [WP_011157269_1] or I8G32_RS11815 [WP_011157855_1] or I8G32_RS17825 [WP_011159006_1] or I8G32_RS21990 [WP_011159802_1] or I8G32_RS22950 [WP_011159977_1] | -
Fatty-acid-CoA thioesterase (hexadecanoate) | H2O + Palmitoyl-CoA (n-C16:0CoA) → Coenzyme A + H+ + Hexadecanoate (n-C16:0) | cytosol | 3.1.2.22 | tesB [WP_011155839_1] | -
Fatty-acid-CoA ligase (hexadecenoate transport via vectoral Co-A coupling) | ATP [cytosol] + Coenzyme A [cytosol] + H+ [periplasm] + Hexadecenoate (n-C16:1) [periplasm] → AMP [cytosol] + H+ [cytosol] + Hexadecenoyl-CoA (n-C16:1CoA) [cytosol] + Diphosphate [cytosol] | several | - | I8G32_RS02405 [WP_011156032_1] or WP_011156218.1 or I8G32_RS09010 [WP_011157269_1] or I8G32_RS17825 [WP_011159006_1] or I8G32_RS21990 [WP_011159802_1] or I8G32_RS22950 [WP_011159977_1] | -
Fatty-acid-CoA thioesterase (hexadecenoate) | H2O + Hexadecenoyl-CoA (n-C16:1CoA) → Coenzyme A + H+ + Hexadecenoate (n-C16:1) | cytosol | - | tesB [WP_011155839_1] | -
Fatty-acid-CoA ligase (octadecanoate transport via vectoral Co-A coupling) | ATP [cytosol] + Coenzyme A [cytosol] + H+ [periplasm] + Octadecanoate (n-C18:0) [periplasm] → AMP [cytosol] + H+ [cytosol] + Diphosphate [cytosol] + Stearoyl-CoA (n-C18:0CoA) [cytosol] | several | - | I8G32_RS02405 [WP_011156032_1] or WP_011156218.1 or I8G32_RS09010 [WP_011157269_1] or I8G32_RS17825 [WP_011159006_1] or I8G32_RS21990 [WP_011159802_1] or I8G32_RS22950 [WP_011159977_1] | -
Fatty-acid-CoA thioesterase (octadecanoate) | H2O + Stearoyl-CoA (n-C18:0CoA) → Coenzyme A + H+ + Octadecanoate (n-C18:0) | cytosol | 3.1.2.2 | tesB [WP_011155839_1] | -
Fatty-acid-CoA ligase (octadecenoate transport via vectoral Co-A coupling) | ATP [cytosol] + Coenzyme A [cytosol] + H+ [periplasm] + Octadecenoate (n-C18:1) [periplasm] → AMP [cytosol] + H+ [cytosol] + Octadecenoyl-CoA (n-C18:1CoA) [cytosol] + Diphosphate [cytosol] | several | - | I8G32_RS02405 [WP_011156032_1] or WP_011156218.1 or I8G32_RS09010 [WP_011157269_1] or I8G32_RS17825 [WP_011159006_1] or I8G32_RS21990 [WP_011159802_1] or I8G32_RS22950 [WP_011159977_1] | -
Fatty-acid-CoA thioesterase (octadecenoate) | H2O + Octadecenoyl-CoA (n-C18:1CoA) → Coenzyme A + H+ + Octadecenoate (n-C18:1) | cytosol | - | tesB [WP_011155839_1] | -
Fatty-acid-CoA ligase (hexanoate transport via vectoral Co-A coupling) | ATP [cytosol] + Coenzyme A [cytosol] + H+ [periplasm] + Hexanoate (n-C6:0) [periplasm] → AMP [cytosol] + H+ [cytosol] + Hexanoyl-CoA (n-C6:0CoA) [cytosol] + Diphosphate [cytosol] | several | - | I8G32_RS02405 [WP_011156032_1] or WP_011156218.1 or I8G32_RS07405 [WP_011157012_1] or I8G32_RS09010 [WP_011157269_1] or I8G32_RS11815 [WP_011157855_1] or I8G32_RS17825 [WP_011159006_1] or I8G32_RS21990 [WP_011159802_1] or I8G32_RS22950 [WP_011159977_1] | -
Fatty-acid-CoA thioesterase (hexanoate) | H2O + Hexanoyl-CoA (n-C6:0CoA) → Coenzyme A + H+ + Hexanoate (n-C6:0) | cytosol | - | tesB [WP_011155839_1] | -
Fatty-acid-CoA ligase (octanoate transport via vectoral Co-A coupling) | ATP [cytosol] + Coenzyme A [cytosol] + H+ [periplasm] + Octanoate (n-C8:0) [periplasm] → AMP [cytosol] + H+ [cytosol] + Octanoyl-CoA (n-C8:0CoA) [cytosol] + Diphosphate [cytosol] | several | - | I8G32_RS02405 [WP_011156032_1] or WP_011156218.1 or I8G32_RS07405 [WP_011157012_1] or I8G32_RS09010 [WP_011157269_1] or I8G32_RS11815 [WP_011157855_1] or I8G32_RS17825 [WP_011159006_1] or I8G32_RS21990 [WP_011159802_1] or I8G32_RS22950 [WP_011159977_1] | -
Fatty-acid-CoA thioesterase (octanoate) | H2O + Octanoyl-CoA (n-C8:0CoA) → Coenzyme A + H+ + Octanoate (n-C8:0) | cytosol | - | tesB [WP_011155839_1] | -
Glucosamine-1-phosphate N-acetyltransferase | Acetyl-CoA + D-Glucosamine 1-phosphate → N-Acetyl-D-glucosamine 1-phosphate + Coenzyme A + H+ | cytosol | 2.3.1.157 | glmU [WP_011158209_1] | -
UDP-N-acetylglucosamine diphosphorylase | N-Acetyl-D-glucosamine 1-phosphate + H+ + UTP → Diphosphate + UDP-N-acetyl-D-glucosamine | cytosol | 2.7.7.23 | glmU [WP_011158209_1] | -
UDP-N-acetylglucosamine 1-carboxyvinyltransferase | Phosphoenolpyruvate + UDP-N-acetyl-D-glucosamine → Phosphate + UDP-N-acetyl-3-O-(1-carboxyvinyl)-D-glucosamine | cytosol | 2.5.1.7 | murA [WP_011160065_1] | -
UDP-N-acetylenolpyruvoylglucosamine reductase | H+ + Nicotinamide adenine dinucleotide phosphate - reduced + UDP-N-acetyl-3-O-(1-carboxyvinyl)-D-glucosamine → Nicotinamide adenine dinucleotide phosphate + UDP-N-acetylmuramate | cytosol | 1.3.1.98 | murB [WP_042441207_1] | -
UDP-N-acetylmuramoyl-L-alanine synthetase | L-Alanine + ATP + UDP-N-acetylmuramate → ADP + H+ + Phosphate + UDP-N-acetylmuramoyl-L-alanine | cytosol | 6.3.2.8 | murC [WP_011159069_1] | -
UDP-N-acetylmuramoyl-L-alanyl-D-glutamate synthetase | ATP + D-Glutamate + UDP-N-acetylmuramoyl-L-alanine → ADP + H+ + Phosphate + UDP-N-acetylmuramoyl-L-alanyl-D-glutamate | cytosol | 6.3.2.9 | murD [WP_011159072_1] | -
UDP-N-acetylmuramoyl-L-alanyl-D-glutamyl-meso-2,6-diaminopimelate synthetase | Meso-2,6-Diaminoheptanedioate + ATP + UDP-N-acetylmuramoyl-L-alanyl-D-glutamate → ADP + H+ + Phosphate + UDP-N-acetylmuramoyl-L-alanyl-D-gamma-glutamyl-meso-2,6-diaminopimelate | cytosol | 6.3.2.13 | I8G32_RS18205 [WP_011159075_1] | -
Alpha-D-glucose cytidylyltransferase | CTP + D-Glucose 1-phosphate + H+ ⇌ Diphosphate + CDP-glucose | cytosol | 2.7.7.33 | rfbF [WP_011159583_1] | -
CDP glucose 4 6 dehydratase | CDP-glucose → H2O + CDP-4-dehydro-6-deoxy-D-glucose | cytosol | 4.2.1.45 | - | -
CDP 4 dehydro 6 deoxyglucose reductase | H+ + Nicotinamide adenine dinucleotide - reduced + CDP-4-dehydro-6-deoxy-D-glucose → H2O + Nicotinamide adenine dinucleotide + CDP-4-dehydro-3-6-dideoxy-D-glucose | cytosol | - | - | -
CDP abequose synthase | H+ + Nicotinamide adenine dinucleotide - reduced + CDP-4-dehydro-3-6-dideoxy-D-glucose → Nicotinamide adenine dinucleotide + CDP-abequose | cytosol | - | - | -
Glucose-1-phosphate thymidylyltransferase | DTTP + D-Glucose 1-phosphate + H+ → DTDPglucose + Diphosphate | cytosol | 2.7.7.24 | rfbA [WP_011155688_1] or rfbF [WP_011159583_1] | -
DTDPglucose 4,6-dehydratase | DTDPglucose → DTDP-4-dehydro-6-deoxy-D-glucose + H2O | cytosol | 4.2.1.46 | I8G32_RS20230 [WP_011159461_1] or I8G32_RS20235 [WP_011159462_1] or I8G32_RS00595 [WP_079402847_1] | -
DTDP-4-dehydrorhamnose 3,5-epimerase | DTDP-4-dehydro-6-deoxy-D-glucose → DTDP-4-dehydro-6-deoxy-L-mannose | cytosol | 5.1.3.13 | rfbC [WP_011155686_1] | -
DTDP-4-dehydrorhamnose reductase | DTDP-4-dehydro-6-deoxy-L-mannose + H+ + Nicotinamide adenine dinucleotide phosphate - reduced → DTDP-L-rhamnose + Nicotinamide adenine dinucleotide phosphate | cytosol | 1.1.1.133 | rfbD [WP_011155687_1] | -
UTP-glucose-1-phosphate uridylyltransferase (irreversible) | D-Glucose 1-phosphate + H+ + UTP → Diphosphate + UDPglucose | cytosol | 2.7.7.9 | galU [WP_011156422_1] | -
UDPglucose 6-dehydrogenase | H2O + 2 Nicotinamide adenine dinucleotide + UDPglucose → 3 H+ + 2 Nicotinamide adenine dinucleotide - reduced + UDP-D-glucuronate | cytosol | 1.1.1.22 | I8G32_RS20705 [WP_011159553_1] | -
Glutamine-fructose-6-phosphate transaminase | D-Fructose 6-phosphate + L-Glutamine → D-Glucosamine 6-phosphate + L-Glutamate | cytosol | 2.6.1.16 | glmS [WP_011158210_1] | -
Phosphoglucosamine mutase | D-Glucosamine 1-phosphate ⇌ D-Glucosamine 6-phosphate | cytosol | 5.4.2.10 | pgm [WP_011157045_1] or I8G32_RS17065 [WP_011158863_1] or glmM [WP_011159852_1] | -
Glutamate racemase | D-Glutamate ⇌ L-Glutamate | cytosol | 5.1.1.3 | murI [WP_011157151_1] | -
Mannose-1-phosphate guanylyltransferase (GDP) | GDP + H+ + D-Mannose 1-phosphate → GDP-D-mannose + Phosphate | cytosol | 2.7.7.22 | I8G32_RS17070 [WP_011158864_1] or I8G32_RS20200 [WP_011159455_1] | -
GDP-mannose mannosyl hydrolase | GDP-D-mannose + H2O → GDP + H+ + D-Mannose | cytosol | - | I8G32_RS05475 [WP_042440830_1] | -
Murein D,D-carboxypeptidase (murein5px4p) (periplasm) | H2O + Two disacharide linked murein units, pentapeptide crosslinked tetrapeptide (A2pm->D-ala) (middle of chain) → D-Alanine + Two disacharide linked murein units, tetrapeptide corsslinked tetrapeptide (A2pm->D-ala) (middle of chain) | extracellular space | 3.4.16.4 | I8G32_RS21985 [WP_011159801_1] | -
Murein D,D-carboxypeptidase (murein5px4px4p) (periplasm) | H2O + Three disacharide linked murein units (pentapeptide crosslinked tetrapeptide (A2pm->D-ala) tetrapeptide corsslinked tetrapeptide (A2pm->D-ala)) (middle of chain) → D-Alanine + Three disacharide linked murein units (tetrapeptide crosslinked tetrapeptide (A2pm->D-ala) & tetrapeptide corsslinked tetrapeptide (A2pm->D-ala)) (middle of chain) | extracellular space | 3.4.16.4 | I8G32_RS21985 [WP_011159801_1] | -
Murein D,D-carboxypeptidase (murein5p5p) (periplasm) | H2O + Two linked disacharide pentapeptide murein units (uncrosslinked, middle of chain) → D-Alanine + Two linked disacharide pentapeptide and tetrapeptide murein units (uncrosslinked, middle of chain) | extracellular space | 3.4.16.4 | I8G32_RS21985 [WP_011159801_1] | -
Murein D,D-carboxypeptidase (murein5p4p) (periplasm) | H2O + Two linked disacharide pentapeptide and tetrapeptide murein units (uncrosslinked, middle of chain) → D-Alanine + Two linked disacharide tetrapeptide murein units (uncrosslinked, middle of chain) | extracellular space | 3.4.16.4 | I8G32_RS21985 [WP_011159801_1] | -
Murein D,D-carboxypeptidase (murein5p3p) (periplasm) | H2O + Two linked disacharide pentapeptide and tripeptide murein units (uncrosslinked, middle of chain) → D-Alanine + Two linked disacharide tetrapeptide and tripeptide murein units (uncrosslinked, middle of chain) | extracellular space | 3.4.16.4 | I8G32_RS21985 [WP_011159801_1] | -
Myo-inositol 1-phosphatase | H2O + 1D-myo-Inositol 1-phosphate → Myo-Inositol + Phosphate | cytosol | 3.1.3.25 | I8G32_RS04790 [WP_011156472_1] or hisN [WP_012494569_1] | -
O-antigen Acetyl-Transferase | Acetyl-CoA + Undecaprenyl diphosphate galactose-rhamnose-mannose-abequose → Coenzyme A + Undecaprenyl diphosphate galactose-rhamnose-mannose-abequose-acetyl | cytosol | - | - | -
Undecaprenyl-diphosphatase | H2O + Undecaprenyl diphosphate → H+ + Phosphate + Undecaprenyl phosphate | cytosol | - | I8G32_RS00225 [WP_011155615_1] | -
Undecaprenyl phosphate 4-amino-4-deoxy L-arabinose synthase | Undecaprenyl phosphate + Uridine 5''-diphospho-{beta}-4-deoxy-4-amino-L-arabinose → Undecaprenyl phosphate-4-amino-4-deoxy-L-arabinose + UDP | cytosol | - | I8G32_RS05855 [WP_011156712_1] | -
Undecaprenyl-diphosphatase (periplasm) | H2O + Undecaprenyl diphosphate → H+ + Phosphate + Undecaprenyl phosphate | extracellular space | - | I8G32_RS00225 [WP_011155615_1] | -

Subsystem: Cell Envelope Biosynthesis